AGORA2 Helicobacter pylori CPY6081: Unassigned
Organism: Helicobacter pylori CPY6081
4 reactions and 3 genes.
Reactions are grouped by the subsystem they have in other AGORA2 strains.

- ATP + H+ + Propionate => Propinol adenylate + Diphosphate in the cytoplasm. Propanoate:CoA ligase (AMP-forming) irreversible, encoded by AYS39_RS04270 or WP_001175407.1.
- Propinol adenylate + CoA <=> AMP + H+ + Propanoyl-CoA in the cytoplasm. Propinol Adenylate:Coa Ligase (AMP-Forming) Ec:6.2.1.17 Ec:6.2.1.1, encoded by WP_001175407.1 or AYS39_RS04270. MetaNetX MNXR5630.
- Isocitrate + NADP+ <=> oxalatosuccinate(3-) + H+ + NADPH in the cytoplasm. Isocitrate:NADP+ Oxidoreductase (Decarboxylating) Ec:1.1.1.42, encoded by AYS39_RS05995. KEGG R01899; MetaNetX MNXR105340.
- oxalatosuccinate(3-) + H+ => 2-Oxoglutarate + CO2 in the cytoplasm. Oxalosuccinate:NADP+ Oxidoreductase (Decarboxylating) Ec:1.1.1.42, encoded by AYS39_RS05995. KEGG R00268; MetaNetX MNXR105305.